One subsystem of AGORA2 Mycobacterium abscessus 4S 0206, a genome-scale metabolic model of Mycobacterium abscessus 4S 0206, version 2.01: 22 reactions and 43 genes.
Reactions are grouped by the subsystem they have in other AGORA2 strains.

1. ATP synthase (four protons for one ATP), EC 3.6.3.14
   ADP [cytoplasm] + 4 H+ [extracellular] + phosphate [cytoplasm] => ATP [cytoplasm] + H2O [cytoplasm] + 3 H+ [cytoplasm]
   Genes: unknown gene and HJ80_RS19645 and HJ80_RS19650 and unknown genes and HJ80_RS19655 and HJ80_RS19660 and unknown gene

2. cytochrome-c oxidase (2 protons), EC 1.9.3.1
   2 Ferrocytochrome C + 2 H+ + 0.5 O2 => 2 Ferricytochrome c + H2O  (cytoplasm)
   Genes: HJ80_RS17650 or HJ80_RS21545 or HJ80_RS11605 or HJ80_RS07900 or HJ80_RS17610

3. cytochrome-c oxidase (H+/e- = 2), EC 1.9.3.1
   2 Ferrocytochrome C [cytoplasm] + 6 H+ [cytoplasm] + 0.5 O2 [cytoplasm] => 2 Ferricytochrome c [cytoplasm] + H2O [cytoplasm] + 4 H+ [extracellular]
   Genes: HJ80_RS17610 and unknown gene and HJ80_RS17650 and (HJ80_RS11605 or HJ80_RS21545 or HJ80_RS07900)

4. cytochrome oxidase bd (ubiquinol-8: 2 protons), EC 1.10.3.14
   2 H+ [cytoplasm] + 0.5 O2 [cytoplasm] + Ubiquinol-8 [cytoplasm] => H2O [cytoplasm] + 2 H+ [extracellular] + Ubiquinone-8 [cytoplasm]
   Genes: 1001723.3.2350_17.peg or 1001723.3.2351_19.peg

5. FMNH2-dependent monooxygenase, EC 1.14.14.5
   Reduced FMN + Isethionic acid + O2 => FMN + glycolaldehyde + H2O + H+ + Sulfite  (cytoplasm)
   Genes: HJ80_RS16690

6. FMNH2-dependent monooxygenase (methanesulfonate), EC 1.14.14.34, 1.14.14.5, 1.14.14.
   Reduced FMN + methanesulfonate + O2 => formaldehyde + FMN + H2O + H+ + Sulfite  (cytoplasm)
   Genes: HJ80_RS16690

7. FMNH2-dependent monooxygenase (ethanesulfonate)
   ethanesulfonate + Reduced FMN + O2 => Acetaldehyde + FMN + H2O + H+ + Sulfite  (cytoplasm)
   Genes: HJ80_RS16690

8. FMNH2-dependent monooxygenase (butanesulfonate), EC 1.14.14.5
   butanesulfonate + Reduced FMN + O2 => Butanal + FMN + H2O + H+ + Sulfite  (cytoplasm)
   Genes: HJ80_RS16690

9. FMN-dependent monooxygenase (hexanesulfonate)
   Reduced FMN + hexanesulfonate + O2 => FMN + H2O + H+ + hexanal + Sulfite  (cytoplasm)
   Genes: HJ80_RS16690

10. FMNH2-dependent monooxygenase (sulfoacetate)
   Reduced FMN + O2 + sulfoacetate => FMN + glyoxylate + H2O + H+ + Sulfite  (cytoplasm)
   Genes: HJ80_RS16690

11. ferredoxin oxidoreductase, EC 1.18.1.2
   Reduced ferredoxin + NADP+ <=> Oxidized ferredoxin + H+ + NADPH  (cytoplasm)
   Genes: HJ80_RS07110 or HJ80_RS03840 or HJ80_RS22085

12. hydrogenase (ubiquinone-8: 2 protons), EC 1.12.99.6
   Hydrogen [cytoplasm] + 2 H+ [cytoplasm] + Ubiquinone-8 [cytoplasm] => 2 H+ [extracellular] + Ubiquinol-8 [cytoplasm]
   Genes: unknown genes and HJ80_RS11540 and unknown genes

13. NADH dehydrogenase (ubiquinone-8 ), EC 1.6.5.3
   H+ + NADH + Ubiquinone-8 => NAD+ + Ubiquinol-8  (cytoplasm)
   Genes: HJ80_RS03530 or HJ80_RS16070 or HJ80_RS21205

14. NADH dehydrogenase (ubiquinone-8 & 3.5 protons), EC 1.6.5.3
   4.5 H+ [cytoplasm] + NADH [cytoplasm] + Ubiquinone-8 [cytoplasm] => 3.5 H+ [extracellular] + NAD+ [cytoplasm] + Ubiquinol-8 [cytoplasm]
   Genes: HJ80_RS17140 or (HJ80_RS17070 and HJ80_RS17055 and HJ80_RS17065 and HJ80_RS17075 and HJ80_RS17085 and HJ80_RS17050 and HJ80_RS17030 and HJ80_RS17095 and HJ80_RS17035 and HJ80_RS17060 and HJ80_RS17080 and HJ80_RS17090 and HJ80_RS17040 and HJ80_RS17045)

15. NADH dehydrogenase (demethylmenaquinone-8 & 2.8 protons), EC 1.6.5.3
   2-Demethylmenaquinone 8 [cytoplasm] + 3.8 H+ [cytoplasm] + NADH [cytoplasm] => 2-Demethylmenaquinol 8 [cytoplasm] + 2.8 H+ [extracellular] + NAD+ [cytoplasm]
   Genes: HJ80_RS17140

16. NADH dehydrogenase (demethylmenaquinone-8 & 0 protons), EC 1.6.5.3
   2-Demethylmenaquinone 8 + H+ + NADH => 2-Demethylmenaquinol 8 + NAD+  (cytoplasm)
   Genes: HJ80_RS03530 or HJ80_RS16070 or HJ80_RS21205

17. nitrite Reductase (NADH), EC 1.7.1.15
   5 H+ + 3 NADH + Nitrite => 2 H2O + 3 NAD+ + Ammonium  (cytoplasm)
   Genes: 1001723.3.3322_52.peg or 1001723.3.3323_49.peg

18. Nitrite reductase (NADP), EC 1.7.1.4
   5 H+ + 3 NADPH + Nitrite => 2 H2O + 3 NADP+ + Ammonium  (cytoplasm)
   Genes: 1001723.3.3322_52.peg or 1001723.3.3323_49.peg

19. Cytochrome oxidase, proton pump (Menaquinol), EC 1.10.3.12
   4 H+ [cytoplasm] + Menaquinol 8 [cytoplasm] + 0.5 O2 [cytoplasm] => H2O [cytoplasm] + 4 H+ [extracellular] + Menaquinone 8 [cytoplasm]
   Genes: 1001723.3.1079_5.peg or 1001723.3.1080_8.peg or 1001723.3.1087_7.peg or 1001723.3.2338_6.peg or 1001723.3.2477_7.peg or 1001723.3.276_6.peg or 1001723.3.3108_6.peg

20. NADH dehydrogenase (menaquinone-8 & 0 protons), EC 1.6.5.3
   H+ + Menaquinone 8 + NADH => Menaquinol 8 + NAD+  (cytoplasm)
   Genes: HJ80_RS21205 or HJ80_RS16070 or HJ80_RS03530

21. cytochrome oxidase bd (menaquinol-8: 2 protons), EC 1.10.3.12
   2 H+ [cytoplasm] + Menaquinol 8 [cytoplasm] + 0.5 O2 [cytoplasm] => H2O [cytoplasm] + 2 H+ [extracellular] + Menaquinone 8 [cytoplasm]
   Genes: 1001723.3.2350_17.peg or 1001723.3.2351_19.peg

22. NADH dehydrogenase (menaquinone-8 & 2 protons), EC 1.6.5.3
   3 H+ [cytoplasm] + Menaquinone 8 [cytoplasm] + NADH [cytoplasm] => 2 H+ [extracellular] + Menaquinol 8 [cytoplasm] + NAD+ [cytoplasm]
   Genes: HJ80_RS17140

Genes: HJ80_RS19645, HJ80_RS19650, HJ80_RS19655, HJ80_RS19660, HJ80_RS17650, HJ80_RS21545, HJ80_RS11605, HJ80_RS07900, HJ80_RS17610, 1001723.3.1079_5.peg, 1001723.3.1080_8.peg, 1001723.3.1087_7.peg, 1001723.3.2338_6.peg, 1001723.3.2477_7.peg, 1001723.3.276_6.peg, 1001723.3.3108_6.peg, 1001723.3.2350_17.peg, 1001723.3.2351_19.peg, HJ80_RS16690, HJ80_RS07110, HJ80_RS03840, HJ80_RS22085, HJ80_RS11540, HJ80_RS21205, HJ80_RS16070, HJ80_RS03530, HJ80_RS17140, HJ80_RS17070, HJ80_RS17055, HJ80_RS17065, HJ80_RS17075, HJ80_RS17085, HJ80_RS17050, HJ80_RS17030, HJ80_RS17095, HJ80_RS17035, HJ80_RS17060, HJ80_RS17080, HJ80_RS17090, HJ80_RS17040, HJ80_RS17045, 1001723.3.3322_52.peg, 1001723.3.3323_49.peg

Subsystem: Respiration